Pathway: Glycerolipid metabolism - Chlamydia trachomatis RC-L2(s)/3
KEGG pathway ctrw00561
Organism: Chlamydia trachomatis RC-L2(s)/3 (Prokaryotes > Bacteria > Chlamydiota > Chlamydia)
Genes are placed on KEGG's reference pathway by orthology. The organism may not use every step.
Class: Metabolism > Lipid metabolism

Triacylglycerol biosynthesis (module M00089, partly present):
1) sn-Glycerol 3-phosphate => 1-Acyl-sn-glycerol 3-phosphate. sn-Glycerol 3-phosphate + Acyl-CoA <=> 1-Acyl-sn-glycerol 3-phosphate + CoA (R00851, EC 2.3.1.15). Catalysed by glycerol-3-phosphate O-acyltransferase: CTRC3_04325.
2) 1-Acyl-sn-glycerol 3-phosphate => Phosphatidate. Phosphatidate + CoA <=> 1-Acyl-sn-glycerol 3-phosphate + Acyl-CoA (R02241, EC 2.3.1.51). Catalysed by 1-acyl-sn-glycerol-3-phosphate acyltransferase: CTRC3_04150, CTRC3_02410.
3) Phosphatidate => 1,2-Diacyl-sn-glycerol. Reaction R02239. No gene is listed for this step.
4) 1,2-Diacyl-sn-glycerol => Triacylglycerol. Reaction R02251. No gene is listed for this step.

Further reactions:
Acyl-[acyl-carrier protein] => Acyl phosphate. Acyl-[acyl-carrier protein] + Orthophosphate <=> Acyl phosphate + Acyl-carrier protein (R12240, EC 2.3.1.274). Catalysed by phosphate acyltransferase: CTRC3_04350.
